RA4 (SystemsBioinformatics/pub-data): Nicotinate and nicotinamide metabolism
Organism: Pseudomonas putida KT2440
22 reactions and 40 genes.

- H2O + NAD+ <=> AMP + Nicotinamide D-ribonucleotide in the system. NAD+ phosphohydrolase (EC 3.6.1.9, 3.6.1.22), encoded by PP_4029 or PP_1657.
- ATP + Nicotinamide D-ribonucleotide <=> NAD+ + Diphosphate in the system. ATP:nicotinamide-nucleotide adenylyltransferase (EC 2.7.7.1, 2.7.7.18), encoded by PP_4810.
- H2O + Nicotinamide D-ribonucleotide => Ammonia + Nicotinate D-ribonucleotide in the system. nicotinamide-D-ribonucleotide amidohydrolase (EC 3.5.1.42), encoded by PP_1628 or PP_3298.
- ADP + Orthophosphate + Diphosphate + Nicotinate D-ribonucleotide <=> H2O + ATP + H+ + 5-Phospho-alpha-D-ribose 1-diphosphate + Nicotinate in the system. 5-phospho-alpha-D-ribose 1-diphosphate:nicotinate ligase (ADP, diphosphate-forming) (EC 6.3.4.21), encoded by PP_4868.
- CO2 + Diphosphate + Nicotinate D-ribonucleotide <=> 5-Phospho-alpha-D-ribose 1-diphosphate + Quinolinate in the system. Nicotinate-nucleotide:pyrophosphate phosphoribosyltransferase (carboxylating) (EC 2.4.2.19), encoded by PP_0787.
- 2 H2O + Orthophosphate + Quinolinate <=> Glycerone phosphate + Iminoaspartate in the system. glycerone phosphate:iminosuccinate alkyltransferase (cyclizing) (EC 2.5.1.72), encoded by PP_1231.
- Oxygen + L-Aspartate <=> Hydrogen peroxide + Iminoaspartate in the system. L-aspartate:oxygen oxidoreductase (EC 1.4.3.16), encoded by PP_1426.
- H2O + Nicotinate + 2 Ferricytochrome <=> 2 H+ + 2 Ferrocytochrome + 6-Hydroxynicotinate in the system. nicotinate:cytochrome 6-oxidoreductase (hydroxylating) (EC 1.17.2.1), encoded by PP_3948 or PP_3947 or PP_2477 or PP_3621 or PP_3382 or PP_2479 or PP_3623 or PP_4232.
- NADH + Oxygen + H+ + 6-Hydroxynicotinate <=> H2O + NAD+ + CO2 + 2,5-Dihydroxypyridine in the system. 6-hydroxynicotinate,NADH:oxygen oxidoreductase (3-hydroxylating, decarboxylating) (EC 1.14.13.114), encoded by PP_3944.
- Oxygen + 2,5-Dihydroxypyridine <=> N-Formylmaleamic acid in the system. 2,5-dihydroxypyridine:oxygen 5,6-oxidoreductase (EC 1.13.11.9), encoded by PP_3945.
- H2O + N-Formylmaleamic acid <=> Formate + Maleamate in the system. N-formylmaleamic acid amidohydrolase (EC 3.5.1.106), encoded by PP_3943.
- Ammonia + Maleic acid <=> H2O + Maleamate in the system. maleamate amidohydrolase (EC 3.5.1.107), encoded by PP_3941.
- H2O + Deamino-NAD+ <=> AMP + Nicotinate D-ribonucleotide in the system. Deamino-NAD+ nucleotidohydrolase (EC 3.6.1.9, 3.6.1.22), encoded by PP_4029 or PP_1657.
- ATP + Nicotinate D-ribonucleotide <=> Diphosphate + Deamino-NAD+ in the system. ATP:nicotinamide-nucleotide adenylyltransferase (EC 2.7.7.1, 2.7.7.18), encoded by PP_4810.
- ATP + Ammonia + Deamino-NAD+ <=> NAD+ + Diphosphate + AMP in the system. deamido-NAD+:ammonia ligase (AMP-forming) (EC 6.3.1.5, 6.3.5.1), encoded by PP_4869.
- H2O + Nicotinate D-ribonucleotide => Orthophosphate + Nicotinate D-ribonucleoside in the system. nicotinate D-ribonucleotide phosphohydrolase (EC 3.1.3.5, 3.1.3.-), encoded by PP_1414 or PP_1620 or PP_0259.
- H2O + Nicotinamide D-ribonucleotide => Orthophosphate + Nicotinamide-beta-riboside in the system. nicotinamide ribonucleotide phosphohydrolase (EC 3.1.3.5, 3.1.3.-), encoded by PP_1414 or PP_1620 or PP_0259.
- H2O + Nicotinamide-beta-riboside => D-Ribose + Nicotinamide in the system. N-ribosylnicotinamide ribohydrolase (EC 3.2.2.1, 3.2.2.3), encoded by PP_2460.
- ATP + NAD+ <=> NADP+ + ADP in the system. ATP:NAD+ 2'-phosphotransferase (EC 2.7.1.23), encoded by PP_2012.
- NAD+ + NADPH <=> NADH + NADP+ in the system. NADPH:NAD+ oxidoreductase (EC 1.6.1.1, 1.6.1.2, 1.6.1.3), encoded by PP_0156 or PP_2151 or PP_0155.
- H2O + 2,6-Dihydroxypseudooxynicotine <=> 2,6-Dihydroxypyridine + 4-Methylaminobutyrate in the system. 2,6-dihydroxypseudooxynicotine hydrolase (EC 3.7.1.19), encoded by PP_3195.
- Oxygen + (R,S)-Nicotine <=> Hydrogen peroxide + N-Methylmyosmine in the system. R11175 (EC 1.5.3.-), encoded by PP_4446 or PP_1846 or PP_3172 or PP_3820 or PP_1250 or PP_1252 or PP_1624 or PP_0635 or PP_3868.

Genes: PP_4029, PP_1657, PP_2012, PP_0156, PP_2151, PP_0155, PP_4810, PP_4869, PP_1426, PP_2460, PP_4868, PP_1628, PP_3298, PP_1414, PP_1620, PP_0259, PP_0787, PP_3941, PP_1231, PP_3195, PP_3944, PP_3945, PP_3943, PP_3948, PP_3947, PP_2477, PP_3621, PP_3382, PP_2479, PP_3623, PP_4232, PP_4446, PP_1846, PP_3172, PP_3820, PP_1250, PP_1252, PP_1624, PP_0635, PP_3868